Cardiolipin Biosynthesis CL(8:0/i-17:0/i-17:0/a-25:0) (SMP0519602)

Organism: Mus musculus
Category: Metabolite Pathway / Metabolic

Description
Cardiolipin (CL) is an important component of the inner mitochondrial membrane where it constitutes about 20% of the total lipid composition. It is essential for the optimal function of numerous enzymes that are involved in mitochondrial energy metabolism (Wikipedia). Cardiolipin biosynthesis occurs mainly in the mitochondria, but there also exists an alternative synthesis route for CDP-diacylglycerol that takes place in the endoplasmic reticulum. This second route may supplement this pathway. All membrane-localized enzymes are coloured dark green in the image. First, dihydroxyacetone phosphate (or glycerone phosphate) from glycolysis is used by the cytosolic enzyme glycerol-3-phosphate dehydrogenase [NAD(+)] to synthesize sn-glycerol 3-phosphate. Second, the mitochondrial outer membrane enzyme glycerol-3-phosphate acyltransferase esterifies an acyl-group to the sn-1 position of sn-glycerol 3-phosphate to form 1-acyl-sn-glycerol 3-phosphate (lysophosphatidic acid or LPA). Third, the enzyme 1-acyl-sn-glycerol-3-phosphate acyltransferase converts LPA into phosphatidic acid (PA or 1,2-diacyl-sn-glycerol 3-phosphate) by esterifying an acyl-group to the sn-2 position of the glycerol backbone. PA is then transferred to the inner mitochondrial membrane to continue cardiolipin synthesis. Fourth, magnesium-dependent phosphatidate cytidylyltransferase catalyzes the conversion of PA into CDP-diacylglycerol. Fifth, CDP-diacylglycerol--glycerol-3-phosphate 3-phosphatidyltransferase synthesizes phosphatidylglycerophosphate (PGP). Sixth, phosphatidylglycerophosphatase and protein-tyrosine phosphatase dephosphorylates PGP to form phosphatidylglycerol (PG). Last, cardiolipin synthase catalyzes the synthesis of cardiolipin by transferring a phosphatidyl group from a second CDP-diacylglycerol to PG. It requires a divalent metal cation cofactor.

Proteins
Glycerol-3-phosphate dehydrogenase [NAD(+)], cytoplasmic (Gpd1, P13707); 1-Acyl-sn-glycerol-3-phosphate acyltransferase epsilon (Agpat5, Q9D1E8); Phosphatidate cytidylyltransferase 2 (Cds2, Q99L43); CDP-diacylglycerol--glycerol-3-phosphate 3-phosphatidyltransferase, mitochondrial (Pgs1, Q8BHF7); Phosphatidylglycerophosphatase and protein-tyrosine phosphatase 1 (Ptpmt1, Q66GT5)

Metabolites
CDP-DG(i-17:0/a-25:0); Cytidine monophosphate; Cytidine triphosphate; Dihydroxyacetone phosphate; Glycerol 3-phosphate; Isoheptadecanoyl-CoA; LysoPA(8:0/0:0); NAD; NADH; Octanoyl-CoA; PA(8:0/i-17:0); PG(16:0/16:0)

Reactions among these elements
1. Dihydroxyacetone phosphate + NADH => Glycerol 3-phosphate + NAD; catalysed by Glycerol-3-phosphate dehydrogenase [NAD(+)], cytoplasmic (Gpd1)
2. Octanoyl-CoA + Glycerol 3-phosphate => Coenzyme A + LysoPA(8:0/0:0); catalysed by Glycerol-3-phosphate acyltransferase (Gpam)
3. LysoPA(8:0/0:0) + Isoheptadecanoyl-CoA => Coenzyme A + PA(8:0/i-17:0); catalysed by 1-Acyl-sn-glycerol-3-phosphate acyltransferase epsilon

References
PMID 3027100, PMID 3755721, PMID 3015943, PMID 1721057, PMID 16682971, PMID 16141072